A KEGG organism pathway
Organism: Staphylococcus aureus subsp. aureus ST228/18341 (MRSA) (Prokaryotes > Bacteria > Bacilli > Staphylococcus)
Projected from a reference pathway through KEGG orthologs, so not all of it need apply to this organism.

## Reactions
- D-Fructose 6-phosphate <=> D-Mannose 6-phosphate. D-Mannose 6-phosphate <=> D-Fructose 6-phosphate (R00772, EC 5.3.1.8). Catalysed by mannose-6-phosphate isomerase: SAI6T6_1015750, pmi (SAI6T6_1019740).
- D-Fructose => D-Fructose 6-phosphate. ATP + D-Fructose <=> ADP + D-Fructose 6-phosphate (R00760, EC 2.7.1.4). Catalysed by fructokinase: SAI6T6_1014940.
- D-Fructose 6-phosphate => D-Fructose 1,6-bisphosphate. ATP + D-Fructose 6-phosphate <=> ADP + D-Fructose 1,6-bisphosphate (R00756, EC 2.7.1.11). Catalysed by 6-phosphofructokinase 1: pfkA (SAI6T6_1012360).
- D-Fructose 1,6-bisphosphate => D-Fructose 6-phosphate. D-Fructose 1,6-bisphosphate + H2O <=> D-Fructose 6-phosphate + Orthophosphate (R00762, EC 3.1.3.11). Catalysed by fructose-1,6-bisphosphatase III: fbp (SAI6T6_1018670).
- D-Fructose 1,6-bisphosphate <=> D-Glyceraldehyde 3-phosphate. D-Fructose 1,6-bisphosphate <=> Glycerone phosphate + D-Glyceraldehyde 3-phosphate (R01068, EC 4.1.2.13). Catalysed by fructose-bisphosphate aldolase, class I: fda (SAI6T6_1019410); fructose-bisphosphate aldolase, class II: fba (SAI6T6_1015610).
- D-Glyceraldehyde 3-phosphate <=> Glycerone phosphate (R01015, EC 5.3.1.1). Catalysed by triosephosphate isomerase (TIM): tpiA (SAI6T6_1006060).
- D-Fructose 1-phosphate <=> Glycerone phosphate + D-Glyceraldehyde (R02568, EC 4.1.2.13). Catalysed by fructose-bisphosphate aldolase, class I: fda; fructose-bisphosphate aldolase, class II: fba.
- D-Fructose 1-phosphate => D-Fructose 1,6-bisphosphate. ATP + D-Fructose 1-phosphate <=> ADP + D-Fructose 1,6-bisphosphate (R13203, EC 2.7.1.56). Catalysed by 1-phosphofructokinase: fruB (SAI6T6_1005370).
- D-Fructose => D-Fructose 1-phosphate. Protein N(pi)-phospho-L-histidine + D-Fructose <=> Protein histidine + D-Fructose 1-phosphate (R03232, EC 2.7.1.202). Catalysed by fructose PTS system EIIBC or EIIC component: fruA (SAI6T6_1005380).
- D-Mannose => D-Mannose 6-phosphate. Protein N(pi)-phospho-L-histidine + D-Mannose <=> Protein histidine + D-Mannose 6-phosphate (R02630, EC 2.7.1.191). Catalysed by mannose PTS system EIIBCA component: SAI6T6_1019730.
- D-Sorbitol <=> D-Fructose. D-Sorbitol + NAD+ <=> D-Fructose + NADH + H+ (R00875, EC 1.1.1.14). Catalysed by L-iditol 2-dehydrogenase: gutB (SAI6T6_1001900), SAI6T6_1001910.
- D-Mannitol 1-phosphate <=> D-Fructose 6-phosphate. D-Mannitol 1-phosphate + NAD+ <=> D-Fructose 6-phosphate + NADH + H+ (R00758, EC 1.1.1.17). Catalysed by mannitol-1-phosphate 5-dehydrogenase: mtlD (SAI6T6_1015900).
- Mannitol => D-Mannitol 1-phosphate. Protein N(pi)-phospho-L-histidine + Mannitol <=> Protein histidine + D-Mannitol 1-phosphate (R02704, EC 2.7.1.197). Catalysed by mannitol PTS system EIICBA or EIICB component: mtlA (SAI6T6_1015880).

Name of this pathway: Fructose and mannose metabolism - Staphylococcus aureus subsp. aureus ST228/18341 (MRSA)
KEGG pathway saux00051
Class: Metabolism > Carbohydrate metabolism
